A KEGG organism pathway
Organism: Devosia sp. I507 (Prokaryotes > Bacteria > Alphaproteobacteria > Devosia) (part 2 of 7)
Genes are placed on KEGG's reference pathway by orthology. The organism may not use every step.

## Reaction sequence 9
8) dUDP <=> dUTP. ATP + dUDP <=> ADP + dUTP (R02331, EC 2.7.4.6). Catalysed by nucleoside-diphosphate kinase: C4375_19515.

## Reaction sequence 10
1) Oxaloacetate <=> Phosphoenolpyruvate. ATP + Oxaloacetate <=> ADP + Phosphoenolpyruvate + CO2 (R00341, EC 4.1.1.49). Catalysed by phosphoenolpyruvate carboxykinase (ATP): pckA (C4375_05915).
2) Phosphoenolpyruvate <=> 2-Phospho-D-glycerate. 2-Phospho-D-glycerate <=> Phosphoenolpyruvate + H2O (R00658, EC 4.2.1.11). Catalysed by enolase 1/2/3: C4375_17935.
3) 2-Phospho-D-glycerate <=> 3-Phospho-D-glycerate (R01518, EC 5.4.2.11). Catalysed by 2,3-bisphosphoglycerate-dependent phosphoglycerate mutase: C4375_07845.
4) 3-Phospho-D-glycerate <=> 3-Phospho-D-glyceroyl phosphate. ATP + 3-Phospho-D-glycerate <=> ADP + 3-Phospho-D-glyceroyl phosphate (R01512, EC 2.7.2.3). Catalysed by phosphoglycerate kinase: pgk (C4375_11305).
5) 3-Phospho-D-glyceroyl phosphate <=> D-Glyceraldehyde 3-phosphate. D-Glyceraldehyde 3-phosphate + Orthophosphate + NAD+ <=> 3-Phospho-D-glyceroyl phosphate + NADH + H+ (R01061, EC 1.2.1.12). Catalysed by glyceraldehyde 3-phosphate dehydrogenase (phosphorylating): gap (C4375_11320).
6) D-Glyceraldehyde 3-phosphate <=> Glycerone phosphate (R01015, EC 5.3.1.1). Catalysed by triosephosphate isomerase (TIM): C4375_17975.
7) Glycerone phosphate + D-Glyceraldehyde 3-phosphate <=> D-Fructose 1,6-bisphosphate. D-Fructose 1,6-bisphosphate <=> Glycerone phosphate + D-Glyceraldehyde 3-phosphate (R01068, EC 4.1.2.13). Catalysed by fructose-bisphosphate aldolase, class I: C4375_11290.
8) D-Fructose 1,6-bisphosphate <=> D-Fructose 6-phosphate. D-Fructose 1,6-bisphosphate + H2O <=> D-Fructose 6-phosphate + Orthophosphate (R00762, EC 3.1.3.11). Catalysed by fructose-1,6-bisphosphatase I: C4375_00970; fructose-1,6-bisphosphatase II / sedoheptulose-1,7-bisphosphatase: glpX (C4375_18930).

## Reaction sequence 11
1) GTP <=> Formamidopyrimidine nucleoside triphosphate. Reaction R00428 (folE), as in step 1 of reaction sequence 2.
2) Formamidopyrimidine nucleoside triphosphate <=> 2,5-Diaminopyrimidine nucleoside triphosphate. Reaction R05046 (folE), as in step 2 of reaction sequence 2.
3) 2,5-Diaminopyrimidine nucleoside triphosphate <=> 2,5-Diamino-6-(5'-triphosphoryl-3',4'-trihydroxy-2'-oxopentyl)-amino-4-oxopyrimidine. Reaction R05048 (folE), as in step 3 of reaction sequence 2.
4) 2,5-Diamino-6-(5'-triphosphoryl-3',4'-trihydroxy-2'-oxopentyl)-amino-4-oxopyrimidine <=> 7,8-Dihydroneopterin 3'-triphosphate. Reaction R04639 (folE), as in step 4 of reaction sequence 2.
5) 7,8-Dihydroneopterin 3'-triphosphate <=> 6-Carboxy-5,6,7,8-tetrahydropterin. 7,8-Dihydroneopterin 3'-triphosphate + H2O <=> 6-Carboxy-5,6,7,8-tetrahydropterin + Acetaldehyde + Triphosphate (R09959, EC 4.1.2.50). Catalysed by 6-pyruvoyltetrahydropterin/6-carboxytetrahydropterin synthase: queD (C4375_11545).
6) 6-Carboxy-5,6,7,8-tetrahydropterin <=> 7-Carboxy-7-carbaguanine. 6-Carboxy-5,6,7,8-tetrahydropterin <=> 7-Carboxy-7-carbaguanine + Ammonia (R10002, EC 4.3.99.3). Catalysed by 7-carboxy-7-deazaguanine synthase: queE (C4375_11540).
7) 7-Carboxy-7-carbaguanine <=> 7-Cyano-7-carbaguanine. 2 ATP + Ammonia + 7-Carboxy-7-carbaguanine <=> 2 AMP + 2 Diphosphate + 7-Cyano-7-carbaguanine (R09978, EC 6.3.4.20). Catalysed by 7-cyano-7-deazaguanine synthase: queC (C4375_11550).
8) 7-Cyano-7-carbaguanine <=> 7-Aminomethyl-7-carbaguanine. 7-Aminomethyl-7-carbaguanine + 2 NADP+ <=> 7-Cyano-7-carbaguanine + 2 NADPH + 2 H+ (R07605, EC 1.7.1.13). Catalysed by 7-cyano-7-deazaguanine reductase: C4375_11600.

## Reaction sequence 12
1) Phosphoenolpyruvate + D-Erythrose 4-phosphate <=> 2-Dehydro-3-deoxy-D-arabino-heptonate 7-phosphate. Phosphoenolpyruvate + D-Erythrose 4-phosphate + H2O <=> 2-Dehydro-3-deoxy-D-arabino-heptonate 7-phosphate + Orthophosphate (R01826, EC 2.5.1.54). Catalysed by 3-deoxy-7-phosphoheptulonate synthase: C4375_01080, C4375_13530.
2) 2-Dehydro-3-deoxy-D-arabino-heptonate 7-phosphate <=> 3-Dehydroquinate. 2-Dehydro-3-deoxy-D-arabino-heptonate 7-phosphate <=> 3-Dehydroquinate + Orthophosphate (R03083, EC 4.2.3.4). Catalysed by 3-dehydroquinate synthase: C4375_09485.
3) 3-Dehydroquinate <=> 3-Dehydroshikimate. 3-Dehydroquinate <=> 3-Dehydroshikimate + H2O (R03084, EC 4.2.1.10). Catalysed by 3-dehydroquinate dehydratase II: aroQ (C4375_17375).
4) 3-Dehydroshikimate <=> Shikimate. Shikimate + NADP+ <=> 3-Dehydroshikimate + NADPH + H+ (R02413, EC 1.1.1.25). Catalysed by shikimate dehydrogenase: C4375_07955.
5) Shikimate <=> Shikimate 3-phosphate. ATP + Shikimate <=> ADP + Shikimate 3-phosphate (R02412, EC 2.7.1.71). Catalysed by shikimate kinase: C4375_09480.
6) Shikimate 3-phosphate <=> 5-O-(1-Carboxyvinyl)-3-phosphoshikimate. Phosphoenolpyruvate + Shikimate 3-phosphate <=> Orthophosphate + 5-O-(1-Carboxyvinyl)-3-phosphoshikimate (R03460, EC 2.5.1.19). Catalysed by 3-phosphoshikimate 1-carboxyvinyltransferase: aroA (C4375_18325).
7) 5-O-(1-Carboxyvinyl)-3-phosphoshikimate <=> Chorismate. 5-O-(1-Carboxyvinyl)-3-phosphoshikimate <=> Chorismate + Orthophosphate (R01714, EC 4.2.3.5). Catalysed by chorismate synthase: C4375_02455.

## Reaction sequence 13
1) D-Fructose 6-phosphate <=> D-Glucosamine 6-phosphate. L-Glutamine + D-Fructose 6-phosphate <=> L-Glutamate + D-Glucosamine 6-phosphate (R00768, EC 2.6.1.16). Catalysed by glutamine---fructose-6-phosphate transaminase (isomerizing): glmS (C4375_17145), C4375_19395.
2) D-Glucosamine 6-phosphate <=> alpha-D-Glucosamine 1-phosphate. alpha-D-Glucosamine 1-phosphate <=> D-Glucosamine 6-phosphate (R02060, EC 5.4.2.10). Catalysed by phosphoglucosamine mutase: C4375_10915.
3) alpha-D-Glucosamine 1-phosphate <=> N-Acetyl-alpha-D-glucosamine 1-phosphate. Acetyl-CoA + alpha-D-Glucosamine 1-phosphate <=> CoA + N-Acetyl-alpha-D-glucosamine 1-phosphate (R05332, EC 2.3.1.157). Catalysed by bifunctional UDP-N-acetylglucosamine pyrophosphorylase / glucosamine-1-phosphate N-acetyltransferase: glmU (C4375_17140).
4) N-Acetyl-alpha-D-glucosamine 1-phosphate <=> UDP-N-acetyl-alpha-D-glucosamine. UTP + N-Acetyl-alpha-D-glucosamine 1-phosphate <=> Diphosphate + UDP-N-acetyl-alpha-D-glucosamine (R00416, EC 2.7.7.23). Catalysed by bifunctional UDP-N-acetylglucosamine pyrophosphorylase / glucosamine-1-phosphate N-acetyltransferase: glmU.
5) UDP-N-acetyl-alpha-D-glucosamine <=> UDP-N-acetyl-3-(1-carboxyvinyl)-D-glucosamine. Phosphoenolpyruvate + UDP-N-acetyl-alpha-D-glucosamine <=> UDP-N-acetyl-3-(1-carboxyvinyl)-D-glucosamine + Orthophosphate (R00660, EC 2.5.1.7). Catalysed by UDP-N-acetylglucosamine 1-carboxyvinyltransferase: murA (C4375_03590).
6) UDP-N-acetyl-3-(1-carboxyvinyl)-D-glucosamine <=> UDP-N-acetylmuramate. UDP-N-acetylmuramate + NAD+ <=> UDP-N-acetyl-3-(1-carboxyvinyl)-D-glucosamine + NADH + H+ (R03191, EC 1.3.1.98). Catalysed by UDP-N-acetylmuramate dehydrogenase: C4375_17520. Alternatively: UDP-N-acetylmuramate + NADP+ <=> UDP-N-acetyl-3-(1-carboxyvinyl)-D-glucosamine + NADPH + H+ (R03192, EC 1.3.1.98). Catalysed by UDP-N-acetylmuramate dehydrogenase: C4375_17520.

## Reaction sequence 14 (genes listed for only part of it)
1) Oxaloacetate + Propanoyl-CoA <=> 2-Methylcitrate. 2-Methylcitrate + CoA <=> Propanoyl-CoA + Oxaloacetate + H2O (R00931, EC 2.3.3.5). Catalysed by 2-methylcitrate synthase: C4375_05945.
2) 2-Methylcitrate <=> 2-Methyl-trans-aconitate. Reaction R11263. No gene is listed for this step.
3) 2-Methyl-trans-aconitate <=> (Z)-But-2-ene-1,2,3-tricarboxylate. Reaction R11264. No gene is listed for this step.
* Alternative to steps 2-3: 2-Methylcitrate <=> (Z)-But-2-ene-1,2,3-tricarboxylate. 2-Methylcitrate <=> (Z)-But-2-ene-1,2,3-tricarboxylate + H2O (R04424, EC 4.2.1.79). Catalysed by 2-methylcitrate dehydratase: C4375_05940.
4) (Z)-But-2-ene-1,2,3-tricarboxylate <=> (2S,3R)-3-Hydroxybutane-1,2,3-tricarboxylate. (2S,3R)-3-Hydroxybutane-1,2,3-tricarboxylate <=> (Z)-But-2-ene-1,2,3-tricarboxylate + H2O (R04425, EC 4.2.1.99). Catalysed by aconitate hydratase A / 2-methylisocitrate dehydratase: acnA.
5) (2S,3R)-3-Hydroxybutane-1,2,3-tricarboxylate <=> Succinate. (2S,3R)-3-Hydroxybutane-1,2,3-tricarboxylate <=> Pyruvate + Succinate (R00409, EC 4.1.3.30). Catalysed by isocitrate/methylisocitrate lyase: C4375_07570; methylisocitrate lyase: prpB (C4375_05950).
6) Succinate <=> Fumarate. Reaction R02164 (C4375_08285, C4375_08300, sdhC, sdhD), as in step 8 of reaction sequence 4.
7) Fumarate <=> (S)-Malate. Reaction R01082 (fumC), as in step 9 of reaction sequence 4.
8) (S)-Malate <=> Oxaloacetate. Reaction R00342 (mdh), as in step 10 of reaction sequence 4.

## Reaction sequence 15
1) Chorismate <=> Anthranilate. Chorismate + Ammonia <=> Anthranilate + Pyruvate + H2O (R00985, EC 4.1.3.27). Catalysed by anthranilate synthase component I: trpE (C4375_17985); anthranilate synthase component II: C4375_17990. Alternatively: Chorismate + L-Glutamine <=> Anthranilate + Pyruvate + L-Glutamate (R00986, EC 4.1.3.27). Catalysed by anthranilate synthase component I: trpE; anthranilate synthase component II: C4375_17990.
2) Anthranilate <=> N-(5-Phospho-D-ribosyl)anthranilate. N-(5-Phospho-D-ribosyl)anthranilate + Diphosphate <=> Anthranilate + 5-Phospho-alpha-D-ribose 1-diphosphate (R01073, EC 2.4.2.18). Catalysed by anthranilate phosphoribosyltransferase: trpD (C4375_17995).
3) N-(5-Phospho-D-ribosyl)anthranilate <=> 1-(2-Carboxyphenylamino)-1-deoxy-D-ribulose 5-phosphate (R03509, EC 5.3.1.24). Catalysed by phosphoribosylanthranilate isomerase: C4375_07325.
4) 1-(2-Carboxyphenylamino)-1-deoxy-D-ribulose 5-phosphate <=> Indoleglycerol phosphate. 1-(2-Carboxyphenylamino)-1-deoxy-D-ribulose 5-phosphate <=> Indoleglycerol phosphate + CO2 + H2O (R03508, EC 4.1.1.48). Catalysed by indole-3-glycerol phosphate synthase: C4375_18000.
5) Indoleglycerol phosphate <=> L-Tryptophan. L-Serine + Indoleglycerol phosphate <=> L-Tryptophan + D-Glyceraldehyde 3-phosphate + H2O (R02722, EC 4.2.1.20). Catalysed by tryptophan synthase alpha chain: C4375_07335; tryptophan synthase beta chain: trpB (C4375_07330).

## Reaction sequence 16
1) L-Glutamate <=> N-Acetyl-L-glutamate. Acetyl-CoA + L-Glutamate <=> CoA + N-Acetyl-L-glutamate (R00259, EC 2.3.1.1). Catalysed by glutamate N-acetyltransferase / amino-acid N-acetyltransferase: C4375_09420.
2) N-Acetyl-L-glutamate <=> N-Acetyl-L-glutamate 5-phosphate. ATP + N-Acetyl-L-glutamate <=> ADP + N-Acetyl-L-glutamate 5-phosphate (R02649, EC 2.7.2.8). Catalysed by acetylglutamate kinase: argB (C4375_11235).
3) N-Acetyl-L-glutamate 5-phosphate <=> N-Acetyl-L-glutamate 5-semialdehyde. N-Acetyl-L-glutamate 5-semialdehyde + Orthophosphate + NADP+ <=> N-Acetyl-L-glutamate 5-phosphate + NADPH + H+ (R03443, EC 1.2.1.38). Catalysed by N-acetyl-gamma-glutamyl-phosphate reductase: argC (C4375_09335).
4) N-Acetyl-L-glutamate 5-semialdehyde <=> N-Acetylornithine. N-Acetylornithine + 2-Oxoglutarate <=> N-Acetyl-L-glutamate 5-semialdehyde + L-Glutamate (R02283, EC 2.6.1.11). Catalysed by acetylornithine/N-succinyldiaminopimelate aminotransferase: C4375_05170.
5) N-Acetylornithine <=> L-Ornithine. N-Acetylornithine + H2O <=> Acetate + L-Ornithine (R00669, EC 3.5.1.16). Catalysed by acetylornithine deacetylase: C4375_12415. Alternatively: N-Acetylornithine + L-Glutamate <=> L-Ornithine + N-Acetyl-L-glutamate (R02282, EC 2.3.1.35). Catalysed by glutamate N-acetyltransferase / amino-acid N-acetyltransferase: C4375_09420.

## Reaction sequence 17
1) Acetyl-CoA + Oxaloacetate <=> Citrate. Reaction R00351 (C4375_02990, C4375_02995, gltA, C4375_05945), as in step 1 of reaction sequence 4.
2) Citrate <=> cis-Aconitate. Reaction R01325 (acnA), as in step 2 of reaction sequence 4.
3) cis-Aconitate <=> Isocitrate. Reaction R01900 (acnA), as in step 2 of reaction sequence 4.
4) Isocitrate <=> Glyoxylate. Isocitrate <=> Succinate + Glyoxylate (R00479, EC 4.1.3.1). Catalysed by isocitrate/methylisocitrate lyase: C4375_07570.
5) Acetyl-CoA + Glyoxylate <=> (S)-Malate. (S)-Malate + CoA <=> Acetyl-CoA + H2O + Glyoxylate (R00472, EC 2.3.3.9). Catalysed by malate synthase: C4375_13195.
6) (S)-Malate <=> Oxaloacetate. Reaction R00342 (mdh), as in step 10 of reaction sequence 4.

## Reaction sequence 18
1) UDP <=> dUDP. Reaction R02018 (C4375_00825, nrdF), as in step 7 of reaction sequence 9.
2) dUDP <=> dUTP. Reaction R02331 (C4375_19515), as in step 8 of reaction sequence 9.
3) dUTP <=> dUMP. dUTP + H2O <=> dUMP + Diphosphate (R02100, EC 3.6.1.23). Catalysed by dUTP diphosphatase: C4375_06830.
4) dUMP <=> dTMP. dUMP + 5,10-Methylenetetrahydrofolate <=> Dihydrofolate + dTMP (R02101, EC 2.1.1.45). Catalysed by thymidylate synthase: C4375_14885.
5) dTMP <=> dTDP. ATP + dTMP <=> ADP + dTDP (R02094, EC 2.7.4.9). Catalysed by dTMP kinase: C4375_17875.
6) dTDP <=> dTTP. ATP + dTDP <=> ADP + dTTP (R02093, EC 2.7.4.6). Catalysed by nucleoside-diphosphate kinase: C4375_19515.

## Reaction sequence 19 (genes listed for only part of it)
1) AMP <=> IMP. Reaction R00181. No gene is listed for this step.
2) IMP <=> Inosine. IMP + H2O <=> Inosine + Orthophosphate (R01126, EC 3.1.3.5). Catalysed by 5'/3'-nucleotidase: surE (C4375_18510); 5'-nucleotidase / UDP-sugar diphosphatase: C4375_13020.
3) From the substrate of step 1: AMP <=> Adenosine. AMP + H2O <=> Adenosine + Orthophosphate (R00183, EC 3.1.3.5). Catalysed by 5'/3'-nucleotidase: surE; 5'-nucleotidase / UDP-sugar diphosphatase: C4375_13020.
4) Adenosine <=> Inosine. Adenosine + H2O <=> Inosine + Ammonia (R01560, EC 3.5.4.4). Catalysed by purine-nucleoside/S-methyl-5'-thioadenosine phosphorylase / adenosine deaminase: pgeF (C4375_13440).
5) Inosine <=> Hypoxanthine. Inosine + Orthophosphate <=> Hypoxanthine + alpha-D-Ribose 1-phosphate (R01863, EC 2.4.2.1). Catalysed by purine-nucleoside phosphorylase: C4375_04540; purine-nucleoside phosphorylase: deoD (C4375_09350); purine-nucleoside/S-methyl-5'-thioadenosine phosphorylase / adenosine deaminase: pgeF.
6) Hypoxanthine <=> Xanthine. Hypoxanthine + NAD+ + H2O <=> Xanthine + NADH + H+ (R01768, EC 1.17.1.4). Catalysed by xanthine dehydrogenase small subunit: xdhA (C4375_13150); xanthine dehydrogenase large subunit: xdhB (C4375_13155).
7) Xanthine <=> Urate. Xanthine + NAD+ + H2O <=> Urate + NADH + H+ (R02103, EC 1.17.1.4). Catalysed by xanthine dehydrogenase small subunit: xdhA; xanthine dehydrogenase large subunit: xdhB.

## Reaction sequence 20
1) IMP <=> Xanthosine 5'-phosphate. IMP + NAD+ + H2O <=> Xanthosine 5'-phosphate + NADH + H+ (R01130, EC 1.1.1.205). Catalysed by IMP dehydrogenase: C4375_00125.
2) Xanthosine 5'-phosphate <=> GMP. ATP + Xanthosine 5'-phosphate + Ammonia <=> AMP + Diphosphate + GMP (R01230, EC 6.3.5.2). Catalysed by GMP synthase (glutamine-hydrolysing): C4375_00105. Alternatively: ATP + Xanthosine 5'-phosphate + L-Glutamine + H2O <=> AMP + Diphosphate + GMP + L-Glutamate (R01231, EC 6.3.5.2). Catalysed by GMP synthase (glutamine-hydrolysing): C4375_00105.
3) GMP <=> GDP. ATP + GMP <=> ADP + GDP (R00332, EC 2.7.4.8). Catalysed by guanylate kinase: C4375_19580.
4) GDP <=> GTP. ATP + GDP <=> ADP + GTP (R00330, EC 2.7.4.6). Catalysed by nucleoside-diphosphate kinase: C4375_19515.

## Reaction sequence 21
1) UMP <=> UDP. ATP + UMP <=> ADP + UDP (R00158, EC 2.7.4.22). Catalysed by uridylate kinase: C4375_18105.
2) UDP <=> UTP. ATP + UDP <=> ADP + UTP (R00156, EC 2.7.4.6). Catalysed by nucleoside-diphosphate kinase: C4375_19515.
3) UTP <=> CTP. ATP + UTP + Ammonia <=> ADP + Orthophosphate + CTP (R00571, EC 6.3.4.2). Catalysed by CTP synthase: C4375_17965. Alternatively: ATP + UTP + L-Glutamine + H2O <=> ADP + Orthophosphate + CTP + L-Glutamate (R00573, EC 6.3.4.2). Catalysed by CTP synthase: C4375_17965.
4) CTP <=> CDP. ATP + CDP <=> ADP + CTP (R00570, EC 2.7.4.6). Catalysed by nucleoside-diphosphate kinase: C4375_19515.

## Reaction sequence 22
1) L-Aspartate <=> 4-Phospho-L-aspartate. Reaction R00480 (C4375_09650, C4375_19445), as in step 1 of reaction sequence 8.
2) 4-Phospho-L-aspartate <=> L-Aspartate 4-semialdehyde. Reaction R02291 (C4375_08235), as in step 2 of reaction sequence 8.
3) L-Aspartate 4-semialdehyde <=> L-2,4-Diaminobutanoate. L-Glutamate + L-Aspartate 4-semialdehyde <=> 2-Oxoglutarate + L-2,4-Diaminobutanoate (R06977, EC 2.6.1.76). Catalysed by diaminobutyrate-2-oxoglutarate transaminase: ectB (C4375_19430).
4) L-2,4-Diaminobutanoate <=> N(gamma)-Acetyldiaminobutyrate. L-2,4-Diaminobutanoate + Acetyl-CoA <=> N(gamma)-Acetyldiaminobutyrate + CoA (R06978, EC 2.3.1.178). Catalysed by L-2,4-diaminobutyric acid acetyltransferase: ectA (C4375_19425).
5) N(gamma)-Acetyldiaminobutyrate <=> Ectoine. N(gamma)-Acetyldiaminobutyrate <=> H2O + Ectoine (R06979, EC 4.2.1.108). Catalysed by L-ectoine synthase: C4375_19435.

## Reaction sequence 23
1) D-Glucuronate <=> D-Fructuronate (R01482, EC 5.3.1.12). Catalysed by glucuronate isomerase: C4375_03455.
2) D-Fructuronate <=> D-Mannonate. D-Mannonate + NAD+ <=> D-Fructuronate + NADH + H+ (R02454, EC 1.1.1.57). Catalysed by fructuronate reductase: C4375_13950.
3) D-Mannonate <=> 2-Dehydro-3-deoxy-D-gluconate. D-Mannonate <=> 2-Dehydro-3-deoxy-D-gluconate + H2O (R05606, EC 4.2.1.8). Catalysed by mannonate dehydratase: uxuA (C4375_12820).
4) 2-Dehydro-3-deoxy-D-gluconate <=> 2-Dehydro-3-deoxy-6-phospho-D-gluconate. ATP + 2-Dehydro-3-deoxy-D-gluconate <=> ADP + 2-Dehydro-3-deoxy-6-phospho-D-gluconate (R01541, EC 2.7.1.45). Catalysed by 2-dehydro-3-deoxygluconokinase: C4375_13945.
5) 2-Dehydro-3-deoxy-6-phospho-D-gluconate <=> Pyruvate + D-Glyceraldehyde 3-phosphate. 2-Dehydro-3-deoxy-6-phospho-D-gluconate <=> D-Glyceraldehyde 3-phosphate + Pyruvate (R05605, EC 4.1.2.14). Catalysed by 2-dehydro-3-deoxyphosphogluconate aldolase / (4S)-4-hydroxy-2-oxoglutarate aldolase: C4375_09825.

## Reaction sequence 24
1) L-Aspartate <=> Iminoaspartate. L-Aspartate + Oxygen <=> Iminoaspartate + Hydrogen peroxide (R00481, EC 1.4.3.16). Catalysed by L-aspartate oxidase: C4375_09915.
2) Iminoaspartate <=> Quinolinate. Quinolinate + 2 H2O + Orthophosphate <=> Iminoaspartate + Glycerone phosphate (R04292, EC 2.5.1.72). Catalysed by quinolinate synthase: C4375_09820.
3) Quinolinate <=> Nicotinate D-ribonucleotide. Nicotinate D-ribonucleotide + Diphosphate + CO2 <=> Quinolinate + 5-Phospho-alpha-D-ribose 1-diphosphate (R03348, EC 2.4.2.19). Catalysed by nicotinate-nucleotide pyrophosphorylase (carboxylating): nadC (C4375_00985).
4) Nicotinate D-ribonucleotide <=> Deamino-NAD+. ATP + Nicotinate D-ribonucleotide <=> Diphosphate + Deamino-NAD+ (R03005, EC 2.7.7.18). Catalysed by nicotinate-nucleotide adenylyltransferase: C4375_08395.
5) Deamino-NAD+ <=> NAD+. ATP + Deamino-NAD+ + Ammonia <=> AMP + Diphosphate + NAD+ (R00189, EC 6.3.1.5). Catalysed by NAD+ synthase: C4375_01075.

## Reaction sequence 25
1) Pantothenate <=> D-4'-Phosphopantothenate. ATP + Pantothenate <=> ADP + D-4'-Phosphopantothenate (R03018, EC 2.7.1.33). Catalysed by type I pantothenate kinase: C4375_07865.
2) D-4'-Phosphopantothenate <=> (R)-4'-Phosphopantothenoyl-L-cysteine. CTP + D-4'-Phosphopantothenate + L-Cysteine <=> CMP + Diphosphate + (R)-4'-Phosphopantothenoyl-L-cysteine (R04231, EC 6.3.2.5). Catalysed by phosphopantothenoylcysteine decarboxylase / phosphopantothenate---cysteine ligase: coaBC (C4375_08565).
3) (R)-4'-Phosphopantothenoyl-L-cysteine <=> Pantetheine 4'-phosphate. (R)-4'-Phosphopantothenoyl-L-cysteine <=> Pantetheine 4'-phosphate + CO2 (R03269, EC 4.1.1.36). Catalysed by phosphopantothenoylcysteine decarboxylase / phosphopantothenate---cysteine ligase: coaBC.
4) Pantetheine 4'-phosphate <=> Dephospho-CoA. ATP + Pantetheine 4'-phosphate <=> Diphosphate + Dephospho-CoA (R03035, EC 2.7.7.3). Catalysed by pantetheine-phosphate adenylyltransferase: C4375_17080.
5) Dephospho-CoA <=> CoA. ATP + Dephospho-CoA <=> ADP + CoA (R00130, EC 2.7.1.24). Catalysed by dephospho-CoA kinase: coaE (C4375_07950).

## Reaction sequence 26
1) GTP <=> (8S)-3',8-Cyclo-7,8-dihydroguanosine 5'-triphosphate. GTP + S-Adenosyl-L-methionine + Reduced acceptor <=> (8S)-3',8-Cyclo-7,8-dihydroguanosine 5'-triphosphate + 5'-Deoxyadenosine + L-Methionine + Acceptor (R09394, EC 4.1.99.22). Catalysed by GTP 3',8-cyclase: C4375_01105.
2) (8S)-3',8-Cyclo-7,8-dihydroguanosine 5'-triphosphate <=> Precursor Z. (8S)-3',8-Cyclo-7,8-dihydroguanosine 5'-triphosphate + H2O <=> Precursor Z + Diphosphate (R11372, EC 4.6.1.17). Catalysed by cyclic pyranopterin monophosphate synthase: moaC (C4375_18005).
3) Precursor Z <=> Molybdopterin. Precursor Z + 2 Thiocarboxy-[sulfur-carrier protein] <=> Molybdopterin + 2 Sulfur-carrier protein (R09395, EC 2.8.1.12). Catalysed by molybdopterin synthase catalytic subunit: C4375_13515.
4) Molybdopterin <=> Adenylated molybdopterin. ATP + Molybdopterin <=> Diphosphate + Adenylated molybdopterin (R09726, EC 2.7.7.75). Catalysed by molybdopterin adenylyltransferase: moaB (C4375_02665).
5) Adenylated molybdopterin <=> Molybdoenzyme molybdenum cofactor. Adenylated molybdopterin + Molybdate <=> Molybdoenzyme molybdenum cofactor + AMP + H2O (R09735, EC 2.10.1.1). Catalysed by molybdopterin molybdotransferase: C4375_18010.

## Reaction sequence 27
1) IMP <=> N6-(1,2-Dicarboxyethyl)-AMP. GTP + IMP + L-Aspartate <=> GDP + Orthophosphate + N6-(1,2-Dicarboxyethyl)-AMP (R01135, EC 6.3.4.4). Catalysed by adenylosuccinate synthase: C4375_10870.
2) N6-(1,2-Dicarboxyethyl)-AMP <=> AMP. N6-(1,2-Dicarboxyethyl)-AMP <=> Fumarate + AMP (R01083, EC 4.3.2.2). Catalysed by adenylosuccinate lyase: C4375_15650.
3) AMP <=> ADP. ATP + AMP <=> 2 ADP (R00127, EC 2.7.4.3). Catalysed by adenylate kinase: C4375_16805.
4) ADP <=> ATP. ATP + NDP <=> ADP + Nucleoside triphosphate (R00331, EC 2.7.4.6). Catalysed by nucleoside-diphosphate kinase: C4375_19515.

## Reaction sequence 28
1) Glycine + Lipoylprotein <=> [Protein]-S8-aminomethyldihydrolipoyllysine + CO2 (R03425, EC 1.4.4.2). Catalysed by glycine cleavage system P protein (glycine dehydrogenase) subunit 1: C4375_02775; glycine cleavage system P protein (glycine dehydrogenase) subunit 2: C4375_02780.
2) [Protein]-S8-aminomethyldihydrolipoyllysine + Tetrahydrofolate <=> Dihydrolipoylprotein + 5,10-Methylenetetrahydrofolate + Ammonia (R04125, EC 2.1.2.10). Catalysed by glycine cleavage system T protein (aminomethyltransferase): gcvT (C4375_02765).
3) Dihydrolipoylprotein <=> Lipoylprotein. Dihydrolipoylprotein + NAD+ <=> Lipoylprotein + NADH + H+ (R03815, EC 1.8.1.4). Catalysed by dihydrolipoyl dehydrogenase: C4375_12795, lpdA.
4) From the substrate of step 2: Glycine + Tetrahydrofolate <=> Ammonia + 5,10-Methylenetetrahydrofolate. Glycine + Tetrahydrofolate + NAD+ <=> 5,10-Methylenetetrahydrofolate + Ammonia + CO2 + NADH + H+ (R01221, EC 1.4.1.27). Catalysed by glycine cleavage system P protein (glycine dehydrogenase) subunit 1: C4375_02775; glycine cleavage system P protein (glycine dehydrogenase) subunit 2: C4375_02780; dihydrolipoyl dehydrogenase: C4375_12795, lpdA; glycine cleavage system T protein (aminomethyltransferase): gcvT; glycine cleavage system H protein: gcvH (C4375_02770).

## Reaction sequence 29
1) 3-Methyl-2-oxobutanoic acid + Acetyl-CoA <=> alpha-Isopropylmalate. alpha-Isopropylmalate + CoA <=> Acetyl-CoA + 3-Methyl-2-oxobutanoic acid + H2O (R01213, EC 2.3.3.13). Catalysed by 2-isopropylmalate synthase: C4375_01030, C4375_15050.
2) alpha-Isopropylmalate => (2R,3S)-3-Isopropylmalate. alpha-Isopropylmalate <=> 2-Isopropylmaleate + H2O (R03968, EC 4.2.1.33). Catalysed by 3-isopropylmalate/(R)-2-methylmalate dehydratase large subunit: leuC (C4375_08070); 3-isopropylmalate/(R)-2-methylmalate dehydratase small subunit: leuD (C4375_09310). Then: (2R,3S)-3-Isopropylmalate <=> 2-Isopropylmaleate + H2O (R04001, EC 4.2.1.33). Catalysed by 3-isopropylmalate/(R)-2-methylmalate dehydratase large subunit: leuC; 3-isopropylmalate/(R)-2-methylmalate dehydratase small subunit: leuD.
3) (2R,3S)-3-Isopropylmalate <=> 4-Methyl-2-oxopentanoate. (2R,3S)-3-Isopropylmalate + NAD+ <=> (2S)-2-Isopropyl-3-oxosuccinate + NADH + H+ (R04426, EC 1.1.1.85). Catalysed by 3-isopropylmalate dehydrogenase: C4375_04975, leuB (C4375_09290). Then: 4-Methyl-2-oxopentanoate + CO2 <=> (2S)-2-Isopropyl-3-oxosuccinate (R01652). Non-enzymatic.

## Reaction sequence 30 (genes listed for only part of it)
1) Acetyl-CoA <=> Malonyl-CoA. ATP + Acetyl-CoA + HCO3- <=> ADP + Orthophosphate + Malonyl-CoA (R00742, EC 6.4.1.2). Catalysed by acetyl-CoA carboxylase, biotin carboxylase subunit: accC (C4375_17365); acetyl-CoA carboxylase carboxyl transferase subunit alpha: C4375_09465; acetyl-CoA carboxylase carboxyl transferase subunit beta: C4375_07345; acetyl-CoA carboxylase biotin carboxyl carrier protein: accB (C4375_17370).
2) Malonyl-CoA <=> Malonyl-[acyl-carrier protein]. Malonyl-CoA + Acyl-carrier protein <=> CoA + Malonyl-[acyl-carrier protein] (R01626, EC 2.3.1.39). Catalysed by [acyl-carrier-protein] S-malonyltransferase: fabD (C4375_00025).
3) From the substrate of step 1: Acetyl-CoA <=> Acetyl-[acyl-carrier protein]. Reaction R01624. No gene is listed for this step.
4) Acetyl-[acyl-carrier protein] + Malonyl-[acyl-carrier protein] <=> Acetoacetyl-[acp]. Reaction R04355 (C4375_06845, fabF), as in step 1 of reaction sequence 1.
* Alternative to steps 3-4: Acetyl-CoA + Malonyl-[acyl-carrier protein] <=> Acetoacetyl-[acp]. Acetyl-CoA + Malonyl-[acyl-carrier protein] <=> Acetoacetyl-[acp] + CoA + CO2 (R10707, EC 2.3.1.180). Catalysed by 3-oxoacyl-[acyl-carrier-protein] synthase III: C4375_19215.

## Reaction sequence 31 (genes listed for only part of it)
1) D-Glucose 1-phosphate <=> UDP-glucose. UTP + D-Glucose 1-phosphate <=> Diphosphate + UDP-glucose (R00289, EC 2.7.7.9). Catalysed by UTP--glucose-1-phosphate uridylyltransferase: galU (C4375_07705).
2) UDP-glucose <=> Amylose. Reaction R00292. No gene is listed for this step.
3) From the substrate of step 1: D-Glucose 1-phosphate <=> ADP-glucose. ATP + D-Glucose 1-phosphate <=> Diphosphate + ADP-glucose (R00948, EC 2.7.7.27). Catalysed by glucose-1-phosphate adenylyltransferase: glgC (C4375_14360).
4) ADP-glucose <=> Amylose. ADP-glucose + Amylose <=> ADP + Amylose (R02421, EC 2.4.1.21). Catalysed by starch synthase: C4375_14365.
5) Amylose <=> Starch (R02110, EC 2.4.1.18). Catalysed by 1,4-alpha-glucan branching enzyme: C4375_14355.

## Reaction sequence 32
1) Octanoyl-[acp] <=> [Lipoyl-carrier protein E2]-N6-octanoyl-L-lysine. Octanoyl-[acp] + Lipoyl-carrier protein E2 <=> [Lipoyl-carrier protein E2]-N6-octanoyl-L-lysine + Acyl-carrier protein (R12427, EC 2.3.1.181). Catalysed by lipoyl(octanoyl) transferase: C4375_16945.
2) [Lipoyl-carrier protein E2]-N6-octanoyl-L-lysine <=> Enzyme N6-(dihydrolipoyl)lysine. [Lipoyl-carrier protein E2]-N6-octanoyl-L-lysine + [Fe-S] cluster scaffold protein carrying a [4Fe-4S]2+ cluster + 2 S-Adenosyl-L-methionine + 2 Reduced [2Fe-2S] ferredoxin + 8 H+ <=> Enzyme N6-(dihydrolipoyl)lysine + [Fe-S] cluster scaffold protein + 2 Hydrogen sulfide + 4 Fe2+ + 2 L-Methionine + 2 5'-Deoxyadenosine + 2 Oxidized [2Fe-2S] ferredoxin (R12423, EC 2.8.1.8). Catalysed by lipoyl synthase: lipA (C4375_17740).
3) From the substrate of step 1: Octanoyl-[acp] <=> [Glycine cleavage system H]-N6-octanoyl-L-lysine. Octanoyl-[acp] + Glycine cleavage system H <=> [Glycine cleavage system H]-N6-octanoyl-L-lysine + Acyl-carrier protein (R12428, EC 2.3.1.181). Catalysed by lipoyl(octanoyl) transferase: C4375_16945.
4) [Glycine cleavage system H]-N6-octanoyl-L-lysine <=> Dihydrolipoylprotein. [Glycine cleavage system H]-N6-octanoyl-L-lysine + [Fe-S] cluster scaffold protein carrying a [4Fe-4S]2+ cluster + 2 S-Adenosyl-L-methionine + 2 Reduced [2Fe-2S] ferredoxin + 8 H+ <=> Dihydrolipoylprotein + [Fe-S] cluster scaffold protein + 2 Hydrogen sulfide + 4 Fe2+ + 2 L-Methionine + 2 5'-Deoxyadenosine + 2 Oxidized [2Fe-2S] ferredoxin (R12424, EC 2.8.1.8). Catalysed by lipoyl synthase: lipA.

## Reaction sequence 33
1) GMP <=> Guanosine. GMP + H2O <=> Guanosine + Orthophosphate (R01227, EC 3.1.3.5). Catalysed by 5'/3'-nucleotidase: surE; 5'-nucleotidase / UDP-sugar diphosphatase: C4375_13020.
2) Guanosine <=> Guanine. Guanosine + Orthophosphate <=> Guanine + alpha-D-Ribose 1-phosphate (R02147, EC 2.4.2.1). Catalysed by purine-nucleoside phosphorylase: C4375_04540; purine-nucleoside phosphorylase: deoD; purine-nucleoside/S-methyl-5'-thioadenosine phosphorylase / adenosine deaminase: pgeF.
3) Guanine <=> Xanthine. Guanine + H2O <=> Xanthine + Ammonia (R01676, EC 3.5.4.3). Catalysed by guanine deaminase: guaD (C4375_13190).
4) Xanthine <=> Urate. Reaction R02103 (xdhA, xdhB), as in step 7 of reaction sequence 19.

## Reaction sequence 34
1) 3-Phospho-D-glycerate <=> 3-Phosphonooxypyruvate. 3-Phospho-D-glycerate + NAD+ <=> 3-Phosphonooxypyruvate + NADH + H+ (R01513, EC 1.1.1.95). Catalysed by D-3-phosphoglycerate dehydrogenase / 2-oxoglutarate reductase: C4375_10885.
2) 3-Phosphonooxypyruvate <=> O-Phospho-L-serine. O-Phospho-L-serine + 2-Oxoglutarate <=> 3-Phosphonooxypyruvate + L-Glutamate (R04173, EC 2.6.1.52). Catalysed by phosphoserine aminotransferase: C4375_10890.
3) O-Phospho-L-serine <=> L-Serine. O-Phospho-L-serine + H2O <=> L-Serine + Orthophosphate (R00582, EC 3.1.3.3). Catalysed by phosphoserine phosphatase: serB (C4375_14920).

## Reaction sequence 35
1) L-Glutamate <=> L-Glutamyl 5-phosphate. ATP + L-Glutamate <=> ADP + L-Glutamyl 5-phosphate (R00239, EC 2.7.2.11). Catalysed by glutamate 5-kinase: C4375_08405.
2) L-Glutamyl 5-phosphate <=> L-Glutamate 5-semialdehyde. L-Glutamate 5-semialdehyde + Orthophosphate + NADP+ <=> L-Glutamyl 5-phosphate + NADPH + H+ (R03313, EC 1.2.1.41). Catalysed by glutamate-5-semialdehyde dehydrogenase: C4375_08400.
3) L-Glutamate 5-semialdehyde <=> (S)-1-Pyrroline-5-carboxylate. L-Glutamate 5-semialdehyde <=> (S)-1-Pyrroline-5-carboxylate + H2O (R03314). Non-enzymatic.
4) (S)-1-Pyrroline-5-carboxylate <=> L-Proline. L-Proline + NADP+ <=> (S)-1-Pyrroline-5-carboxylate + NADPH + H+ (R01251, EC 1.5.1.2). Catalysed by pyrroline-5-carboxylate reductase: C4375_13495.

## Reaction sequence 36
1) Nitrate <=> Nitrite. Nitrite + Acceptor + H2O <=> Nitrate + Reduced acceptor (R00798, EC 1.7.99.-). Catalysed by nitrate reductase (cytochrome): C4375_00535.
2) Nitrite <=> Ammonia. Ammonia + 3 NAD+ + 2 H2O <=> Nitrite + 3 NADH + 3 H+ (R00787, EC 1.7.1.4). Catalysed by nitrite reductase [NAD(P)H] small subunit: nirD (C4375_01580); nitrite reductase [NAD(P)H] large subunit: C4375_01575. Alternatively: Ammonia + 3 NADP+ + 2 H2O <=> Nitrite + 3 NADPH + 3 H+ (R00789, EC 1.7.1.4). Catalysed by nitrite reductase [NAD(P)H] small subunit: nirD; nitrite reductase [NAD(P)H] large subunit: C4375_01575.

## Reaction sequence 37
1) Carbamoyl phosphate + L-Ornithine <=> L-Citrulline. Carbamoyl phosphate + L-Ornithine <=> Orthophosphate + L-Citrulline (R01398, EC 2.1.3.3). Catalysed by ornithine carbamoyltransferase: argF (C4375_05165).

This pathway is Metabolic pathways - Devosia sp. I507.
KEGG pathway dei01100
